output (mishakula-group/BioEMMA_article): C20 prostanoid biosynthesis
Organism: an organism or community that the file does not name
4 reactions and 2 genes.

reaction | equation | compartment | EC | gene rule | PMID
(5Z,13E)-(15S)-9alpha,11alpha,15-trihydroxyprosta-5,13-dienoate:NADP+ 11-oxidoreductase | NADP + PGF2a <=> H+ + NADPH + Prostaglandin D2 | cytosol | 1.1.1.188 | GJPNBCKF_03512 | -
11-epi-Prostaglandin F2alpha:NADP+ 11-oxidoreductase | NADP + 11-epi-PGF2a <=> H+ + NADPH + Prostaglandin D2 | cytosol | 1.1.1.188 | GJPNBCKF_03512 | -
(5Z)-(15S)-11alpha-hydroxy-9,15-dioxoprostanoate:NAD+ delta13-oxidoreductase | H+ + NADH + (5Z,13E)-11alpha-Hydroxy-9,15-dioxoprost-13-enoate => NAD + (5Z)-(15S)-11alpha-Hydroxy-9,15-dioxoprostanoate | cytosol | 1.3.1.48 | GJPNBCKF_04016 | -
(5Z)-(15S)-11alpha-hydroxy-9,15-dioxoprostanoate:NADP+ delta13-oxidoreductase | H+ + NADPH + (5Z,13E)-11alpha-Hydroxy-9,15-dioxoprost-13-enoate => NADP + (5Z)-(15S)-11alpha-Hydroxy-9,15-dioxoprostanoate | cytosol | 1.3.1.48 | GJPNBCKF_04016 | -